A KEGG organism pathway
Organism: Saccharolobus islandicus L.S.2.15 (Prokaryotes > Archaea > Thermoproteota > Saccharolobus)
Projected from a reference pathway through KEGG orthologs, so not all of it need apply to this organism.

## Reactions
- UDP-glucose => UDP-6-sulfoquinovose. UDP-glucose + Sulfite <=> UDP-6-sulfoquinovose + H2O (R05775, EC 3.13.1.1). Catalysed by UDP-sulfoquinovose synthase: LS215_2893.
- (2R)-3-Sulfolactate <=> 3-Sulfopyruvate. (2R)-3-Sulfolactate + NAD+ <=> 3-Sulfopyruvate + NADH + H+ (R07136, EC 1.1.1.37). Catalysed by malate dehydrogenase: LS215_2892.
- Links (2R)-3-Sulfolactate and Pyruvate. (2R)-3-Sulfolactate <=> Pyruvate + HSO3- (R07633, EC 4.4.1.24). Catalysed by (2R)-sulfolactate sulfo-lyase subunit alpha: LS215_0490; (2R)-sulfolactate sulfo-lyase subunit beta: LS215_0489.

This pathway is Sulfoquinovose metabolism - Saccharolobus islandicus L.S.2.15.
KEGG pathway sis00566
